Zeatin biosynthesis in Cronobacter sakazakii 680
Subsystem of AGORA2 Cronobacter sakazakii 680, a genome-scale metabolic model of Cronobacter sakazakii 680, version 2.01. It holds 3 reactions and 4 genes.

- ATP + Dimethylallyl diphosphate + H+ <-> Isopentenyladenosine-5-triphosphate + Diphosphate in the cytosol. 2-Isopentenyl-diphosphate:ATP delta2-isopentenyltransferase, encoded by BN126_RS15815 or folP [WP_007888611.1].
- O-Acetyl-L-serine + trans-Zeatin <-> Acetate + H+ + Lupinate in the cytosol. O-Acetyl-L-serine acetate-lyase (adding N6-substituted adenine), encoded by CsakCS931_RS07240 [WP_029038966.1] or aroG [WP_007888550.1].
- ADP + Dimethylallyl diphosphate + H+ <-> Isopnetenyladenosine-5-diphosphate + Diphosphate in the cytosol. 2-Isopentenyl-diphosphate:ADP delta2-isopentenyltransferase, encoded by folP [WP_007888611.1] or BN126_RS15815.